Transport in [Eubacterium] sp. CAG:115 (metagenomic species pangenome msp_0047)
Subsystem of Gut microbiome atlas model msp_0047, a genome-scale metabolic model of [Eubacterium] sp. CAG:115 (metagenomic species pangenome msp_0047). It holds 168 reactions.
The model file names no subsystems; reactions are grouped by the subsystem or pathway that their identifiers have in BiGG, VMH, KEGG or MetaCyc, so a group may be only a fragment of its pathway.

- 0.5 O2 [cytosol] + 4 H+ [cytosol] + 2 Cytochrome c2+ [cytosol] → H2O [cytosol] + 2 Cytochrome c3+ [cytosol] + 2 H+ [extracellularC]. cytochrome-c oxidase (2 protons translocated) (EC 1.9.3.1), no gene assigned.
- Cl- [boundary] ⇌ Cl- [cytosol]. t_Cl, no gene assigned.
- Sulfate [boundary] ⇌ Sulfate [cytosol]. t_Sulfate, no gene assigned.
- Cu2+ [boundary] ⇌ Cu2+ [cytosol]. t_Cu2+, no gene assigned.
- Mg [boundary] ⇌ Mg [cytosol]. t_Mg, no gene assigned.
- Ca2+ [boundary] ⇌ Ca2+ [cytosol]. t_Ca2+, no gene assigned.
- NH3 [boundary] ⇌ NH3 [cytosol]. t_NH3, no gene assigned.
- H2O [boundary] ⇌ H2O [cytosol]. t_H2O, no gene assigned.
- Biomass [boundary] ⇌ Biomass [cytosol]. t_Biomass, no gene assigned.
- Butyrate [boundary] ⇌ Butyrate [cytosol]. t_Butyrate, no gene assigned.
- D-Lactate [boundary] ⇌ D-Lactate [cytosol]. t_D-Lactate, no gene assigned.
- Ethanol [boundary] ⇌ Ethanol [cytosol]. t_Ethanol, no gene assigned.
- Formate [boundary] ⇌ Formate [cytosol]. t_Formate, no gene assigned.
- H2 [boundary] ⇌ H2 [cytosol]. t_H2, no gene assigned.
- Nitrite [boundary] ⇌ Nitrite [cytosol]. t_Nitrite, no gene assigned.
- Phosphate [boundary] ⇌ Phosphate [cytosol]. t_Phosphate, no gene assigned.
- Propionate [boundary] ⇌ Propionate [cytosol]. t_Propionate, no gene assigned.
- O2 [boundary] ⇌ O2 [cytosol]. t_O2, no gene assigned.
- D-Glucose [boundary] ⇌ D-Glucose [cytosol]. t_D-Glucose, no gene assigned.
- CO2 [boundary] ⇌ CO2 [cytosol]. t_CO2, no gene assigned.
- Acetate [boundary] ⇌ Acetate [cytosol]. t_Acetate, no gene assigned.
- Succinate [boundary] ⇌ Succinate [cytosol]. t_Succinate, no gene assigned.
- (S,S)-2,3-Butanediol [boundary] ⇌ (S,S)-2,3-Butanediol [cytosol]. t_(S,S)-2,3-Butanediol, no gene assigned.
- BDOH [boundary] ⇌ BDOH [cytosol]. t_BDOH, no gene assigned.
- H2S [boundary] ⇌ H2S [cytosol]. t_H2S, no gene assigned.
- Fe2+ [boundary] ⇌ Fe2+ [cytosol]. t_Fe2, no gene assigned.
- fe3 [boundary] ⇌ fe3 [cytosol]. t_fe3, no gene assigned.
- Acetaldehyde [boundary] ⇌ Acetaldehyde [cytosol]. t_Acetaldehyde, no gene assigned.
- Adenosine [boundary] ⇌ Adenosine [cytosol]. t_Adenosine, no gene assigned.
- AMP [boundary] ⇌ AMP [cytosol]. t_AMP, no gene assigned.
- Amylotriose [boundary] ⇌ Amylotriose [cytosol]. t_Amylotriose, no gene assigned.
- BIOT [boundary] ⇌ BIOT [cytosol]. t_BIOT, no gene assigned.
- Choline [boundary] ⇌ Choline [cytosol]. t_Choline, no gene assigned.
- Cytidine [boundary] ⇌ Cytidine [cytosol]. t_Cytidine, no gene assigned.
- Cytosine [boundary] ⇌ Cytosine [cytosol]. t_Cytosine, no gene assigned.
- D-Alanine [boundary] ⇌ D-Alanine [cytosol]. t_DAlanine, no gene assigned.
- Deoxyadenosine [boundary] ⇌ Deoxyadenosine [cytosol]. t_Deoxyadenosine, no gene assigned.
- Deoxycytidine [boundary] ⇌ Deoxycytidine [cytosol]. t_Deoxycytidine, no gene assigned.
- Deoxyguanosine [boundary] ⇌ Deoxyguanosine [cytosol]. t_Deoxyguanosine, no gene assigned.
- Deoxyinosine [boundary] ⇌ Deoxyinosine [cytosol]. t_Deoxyinosine, no gene assigned.
- Deoxyuridine [boundary] ⇌ Deoxyuridine [cytosol]. t_Deoxyuridine, no gene assigned.
- D-Ribose [boundary] ⇌ D-Ribose [cytosol]. t_DRibose, no gene assigned.
- D-Serine [boundary] ⇌ D-Serine [cytosol]. t_DSerine, no gene assigned.
- GLUM [boundary] ⇌ GLUM [cytosol]. t_GLUM, no gene assigned.
- Glycerol [boundary] ⇌ Glycerol [cytosol]. t_Glycerol, no gene assigned.
- GSH [boundary] ⇌ GSH [cytosol]. t_GSH, no gene assigned.
- Guanine [boundary] ⇌ Guanine [cytosol]. t_Guanine, no gene assigned.
- H2S2O3 [boundary] ⇌ H2S2O3 [cytosol]. t_H2S2O3, no gene assigned.
- Heme [boundary] ⇌ Heme [cytosol]. t_Heme, no gene assigned.
- Homocysteine [boundary] ⇌ Homocysteine [cytosol]. t_Homocysteine, no gene assigned.
- HYXN [boundary] ⇌ HYXN [cytosol]. t_HYXN, no gene assigned.
- Inosine [boundary] ⇌ Inosine [cytosol]. t_Inosine, no gene assigned.
- LACT [boundary] ⇌ LACT [cytosol]. t_LACT, no gene assigned.
- L-Alanine [boundary] ⇌ L-Alanine [cytosol]. t_LAlanine, no gene assigned.
- L-Arabinose [boundary] ⇌ L-Arabinose [cytosol]. t_LArabinose, no gene assigned.
- L-Arginine [boundary] ⇌ L-Arginine [cytosol]. t_LArginine, no gene assigned.
- L-Asparagine [boundary] ⇌ L-Asparagine [cytosol]. t_LAsparagine, no gene assigned.
- L-Aspartate [boundary] ⇌ L-Aspartate [cytosol]. t_LAspartate, no gene assigned.
- L-Cysteine [boundary] ⇌ L-Cysteine [cytosol]. t_LCysteine, no gene assigned.
- L-Glutamate [boundary] ⇌ L-Glutamate [cytosol]. t_LGlutamate, no gene assigned.
- L-Glutamine [boundary] ⇌ L-Glutamine [cytosol]. t_LGlutamine, no gene assigned.
- L-Histidine [boundary] ⇌ L-Histidine [cytosol]. t_LHistidine, no gene assigned.
- L-Inositol [boundary] ⇌ L-Inositol [cytosol]. t_LInositol, no gene assigned.
- L-Isoleucine [boundary] ⇌ L-Isoleucine [cytosol]. t_LIsoleucine, no gene assigned.
- L-Leucine [boundary] ⇌ L-Leucine [cytosol]. t_LLeucine, no gene assigned.
- L-Lysine [boundary] ⇌ L-Lysine [cytosol]. t_LLysine, no gene assigned.
- L-Methionine [boundary] ⇌ L-Methionine [cytosol]. t_LMethionine, no gene assigned.
- L-Phenylalanine [boundary] ⇌ L-Phenylalanine [cytosol]. t_LPhenylalanine, no gene assigned.
- L-Threonine [boundary] ⇌ L-Threonine [cytosol]. t_LThreonine, no gene assigned.
- L-Tryptophan [boundary] ⇌ L-Tryptophan [cytosol]. t_LTryptophan, no gene assigned.
- L-Tyrosine [boundary] ⇌ L-Tyrosine [cytosol]. t_LTyrosine, no gene assigned.
- L-Valine [boundary] ⇌ L-Valine [cytosol]. t_LValine, no gene assigned.
- Maltose [boundary] ⇌ Maltose [cytosol]. t_Maltose, no gene assigned.
- Niacin [boundary] ⇌ Niacin [cytosol]. t_Niacin, no gene assigned.
- Ornithine [boundary] ⇌ Ornithine [cytosol]. t_Ornithine, no gene assigned.
- PPi [boundary] ⇌ PPi [cytosol]. t_PPi, no gene assigned.
- Pyridoxol [boundary] ⇌ Pyridoxol [cytosol]. t_Pyridoxol, no gene assigned.
- XAN [boundary] ⇌ XAN [cytosol]. t_XAN, no gene assigned.
- (R)-3-Hydroxybutanoate [boundary] ⇌ (R)-3-Hydroxybutanoate [cytosol]. t_(R)3Hydroxybutanoate, no gene assigned.
- 1,3-Propanediol [boundary] ⇌ 1,3-Propanediol [cytosol]. t_1,3Propanediol, no gene assigned.
- 5'-Deoxyadenosine [boundary] ⇌ 5'-Deoxyadenosine [cytosol]. t_5Deoxyadenosine, no gene assigned.
- Acetoacetate [boundary] ⇌ Acetoacetate [cytosol]. t_Acetoacetate, no gene assigned.
- Calomide [boundary] ⇌ Calomide [cytosol]. t_Calomide, no gene assigned.
- Carnosine [boundary] ⇌ Carnosine [cytosol]. t_Carnosine, no gene assigned.
- Cbl [boundary] ⇌ Cbl [cytosol]. t_Cbl, no gene assigned.
- Citrate [boundary] ⇌ Citrate [cytosol]. t_Citrate, no gene assigned.
- Cys-Gly [boundary] ⇌ Cys-Gly [cytosol]. t_CysGly, no gene assigned.
- Dulcose [boundary] ⇌ Dulcose [cytosol]. t_Dulcose, no gene assigned.
- Glycine [boundary] ⇌ Glycine [cytosol]. t_Glycine, no gene assigned.
- Glycolaldehyde [boundary] ⇌ Glycolaldehyde [cytosol]. t_Glycolaldehyde, no gene assigned.
- L-Proline [boundary] ⇌ L-Proline [cytosol]. t_LProline, no gene assigned.
- Maltohexaose [boundary] ⇌ Maltohexaose [cytosol]. t_Maltohexaose, no gene assigned.
- Methanol [boundary] ⇌ Methanol [cytosol]. t_Methanol, no gene assigned.
- N-Acetyl-D-glucosamine [boundary] ⇌ N-Acetyl-D-glucosamine [cytosol]. t_NAcetylDglucosamine, no gene assigned.
- PM [boundary] ⇌ PM [cytosol]. t_PM, no gene assigned.
- Putrescine [boundary] ⇌ Putrescine [cytosol]. t_Putrescine, no gene assigned.
- Pyridoxal [boundary] ⇌ Pyridoxal [cytosol]. t_Pyridoxal, no gene assigned.
- Riboflavin [boundary] ⇌ Riboflavin [cytosol]. t_Riboflavin, no gene assigned.
- Sorbitol [boundary] ⇌ Sorbitol [cytosol]. t_Sorbitol, no gene assigned.
- Spermidine [boundary] ⇌ Spermidine [cytosol]. t_Spermidine, no gene assigned.
- Sucrose [boundary] ⇌ Sucrose [cytosol]. t_Sucrose, no gene assigned.
- Taurine [boundary] ⇌ Taurine [cytosol]. t_Taurine, no gene assigned.
- Thiamin [boundary] ⇌ Thiamin [cytosol]. t_Thiamin, no gene assigned.
- Thymidine [boundary] ⇌ Thymidine [cytosol]. t_Thymidine, no gene assigned.
- Thyminose [boundary] ⇌ Thyminose [cytosol]. t_Thyminose, no gene assigned.
- TRHL [boundary] ⇌ TRHL [cytosol]. t_TRHL, no gene assigned.
- Uracil [boundary] ⇌ Uracil [cytosol]. t_Uracil, no gene assigned.
- Uridine [boundary] ⇌ Uridine [cytosol]. t_Uridine, no gene assigned.
- Mn2+ [boundary] ⇌ Mn2+ [cytosol]. t_Mn2+, no gene assigned.
- Formaldehyde [boundary] ⇌ Formaldehyde [cytosol]. t_Formaldehyde, no gene assigned.
- Fumarate [boundary] ⇌ Fumarate [cytosol]. t_Fumarate, no gene assigned.
- Oxidized glutathione [boundary] ⇌ Oxidized glutathione [cytosol]. t_Oxidized glutathione, no gene assigned.
- Adenine [boundary] ⇌ Adenine [cytosol]. t_Adenine, no gene assigned.
- Nicotinamide [boundary] ⇌ Nicotinamide [cytosol]. t_Nicotinamide, no gene assigned.
- Co2+ [boundary] ⇌ Co2+ [cytosol]. t_Co2+, no gene assigned.
- D-Arabinose [boundary] ⇌ D-Arabinose [cytosol]. t_D-Arabinose, no gene assigned.
- D-Glutamate [boundary] ⇌ D-Glutamate [cytosol]. t_D-Glutamate, no gene assigned.
- Nitrate [boundary] ⇌ Nitrate [cytosol]. t_Nitrate, no gene assigned.
- Chorismate [boundary] ⇌ Chorismate [cytosol]. t_Chorismate, no gene assigned.
- Folate [boundary] ⇌ Folate [cytosol]. t_Folate, no gene assigned.
- N-Acetyl-D-mannosamine [boundary] ⇌ N-Acetyl-D-mannosamine [cytosol]. t_N-Acetyl-D-mannosamine, no gene assigned.
- Siroheme [boundary] ⇌ Siroheme [cytosol]. t_Siroheme, no gene assigned.
- Menaquinone 7 [boundary] ⇌ Menaquinone 7 [cytosol]. t_Menaquinone 7, no gene assigned.
- NADH [cytosol] + 5 H+ [cytosol] + Menaquinone 7 [cytosol] → NAD [cytosol] + mql7 [cytosol] + 4 H+ [extracellularC]. NADH dehydrogenase (menaquinone-7 & 4 protons) (EC 1.6.5.3), no gene assigned.
- NADH [cytosol] + 3 H+ [cytosol] + Menaquinone 7 [cytosol] → NAD [cytosol] + mql7 [cytosol] + 2 H+ [extracellularC]. NADH dehydrogenase (Menaquinone 7 & 2 protons), no gene assigned.
- 2-Demethylmenaquinone 8 [boundary] ⇌ 2-Demethylmenaquinone 8 [cytosol]. t_2-Demethylmenaquinone 8, no gene assigned.
- NADH [cytosol] + 2-Demethylmenaquinone 8 [cytosol] + H+ [extracellularC] → NAD [cytosol] + 2-Demethylmenaquinol 8 [cytosol]. NADH dehydrogenase (demethylmenaquinone-8 & 3 protons) (periplasm) (EC 1.6.5.3), no gene assigned.
- NADH [cytosol] + 3.8 H+ [cytosol] + 2-Demethylmenaquinone 8 [cytosol] → NAD [cytosol] + 2-Demethylmenaquinol 8 [cytosol] + 2.8 H+ [extracellularC]. NADH dehydrogenase (demethylmenaquinone-8 & 2.8 protons) (EC 1.6.5.3), no gene assigned.
- Menaquinone 8 [boundary] ⇌ Menaquinone 8 [cytosol]. t_Menaquinone 8, no gene assigned.
- NADH [cytosol] + 4 H+ [cytosol] + Menaquinone 8 [cytosol] → NAD [cytosol] + Menaquinol 8 [cytosol] + 3 H+ [extracellularC]. NADH dehydrogenase (menaquinone-8 & 3 protons) (periplasm) (EC 1.6.5.3), no gene assigned.
- NADH [cytosol] + 3 H+ [cytosol] + Menaquinone 8 [cytosol] → NAD [cytosol] + Menaquinol 8 [cytosol] + 2 H+ [extracellularC]. NADH dehydrogenase (menaquinone-8 & 2 protons) (EC 1.6.5.3), no gene assigned.
- Ubiquinone-8 [boundary] ⇌ Ubiquinone-8 [cytosol]. t_Ubiquinone-8, no gene assigned.
- 2-Oxobutyrate [boundary] ⇌ 2-Oxobutyrate [cytosol]. t_2-Oxobutyrate, no gene assigned.
- 3MOP [boundary] ⇌ 3MOP [cytosol]. t_3MOP, no gene assigned.
- ABEE [boundary] ⇌ ABEE [cytosol]. t_ABEE, no gene assigned.
- Neu5Ac [boundary] ⇌ Neu5Ac [cytosol]. t_Neu5Ac, no gene assigned.
- Glycerol-3-phosphate [boundary] ⇌ Glycerol-3-phosphate [cytosol]. t_Glycerol-3-phosphate, no gene assigned.
- H+ [boundary] ⇌ H+ [cytosol]. t_H+, no gene assigned.
- indol [boundary] ⇌ indol [cytosol]. t_indol, no gene assigned.
- Nicotinamide ribonucleotide [boundary] ⇌ Nicotinamide ribonucleotide [cytosol]. t_Nicotinamide ribonucleotide, no gene assigned.
- PAN [boundary] ⇌ PAN [cytosol]. t_PAN, no gene assigned.
- Pyridoxal phosphate [boundary] ⇌ Pyridoxal phosphate [cytosol]. t_Pyridoxal phosphate, no gene assigned.
- Zn2+ [boundary] ⇌ Zn2+ [cytosol]. t_Zn2+, no gene assigned.
- 1,2-Diacyl-sn-glycerol dioctadecanoyl [boundary] ⇌ 1,2-Diacyl-sn-glycerol dioctadecanoyl [cytosol]. t_1,2-Diacyl-sn-glycerol dioctadecanoyl, no gene assigned.
- meso-2,6-Diaminopimelate [boundary] ⇌ meso-2,6-Diaminopimelate [cytosol]. t_meso-2,6-Diaminopimelate, no gene assigned.
- L-Serine [boundary] ⇌ L-Serine [cytosol]. t_L-Serine, no gene assigned.
- D-Fructose [boundary] ⇌ D-Fructose [cytosol]. t_D-Fructose, no gene assigned.
- D-Mannose [boundary] ⇌ D-Mannose [cytosol]. t_D-Mannose, no gene assigned.
- Cholesterol [boundary] ⇌ Cholesterol [cytosol]. t_Cholesterol, no gene assigned.
- Arachidonate [boundary] ⇌ Arachidonate [cytosol]. t_Arachidonate, no gene assigned.
- beta D-Galactose [boundary] ⇌ beta D-Galactose [cytosol]. t_beta D-Galactose, no gene assigned.
- L-Fucose [boundary] ⇌ L-Fucose [cytosol]. t_L-Fucose, no gene assigned.
- Arabinan [boundary] ⇌ Arabinan [cytosol]. t_Arabinan, no gene assigned.
- Starch [boundary] ⇌ Starch [cytosol]. t_Starch, no gene assigned.
- octanoate [boundary] ⇌ octanoate [cytosol]. t_octanoate, no gene assigned.
- Melibiose [boundary] ⇌ Melibiose [cytosol]. t_Melibiose, no gene assigned.
- Linolenate [boundary] ⇌ Linolenate [cytosol]. t_Linolenate, no gene assigned.
- Amylose [boundary] ⇌ Amylose [cytosol]. t_Amylose, no gene assigned.
- Linoleate [boundary] ⇌ Linoleate [cytosol]. t_Linoleate, no gene assigned.
- Melitose [boundary] ⇌ Melitose [cytosol]. t_Raffinose_Melitose, no gene assigned.
- Isovaleric acid [boundary] ⇌ Isovaleric acid [cytosol]. t_Isovaleric_acid, no gene assigned.
- H2O2 [boundary] ⇌ H2O2 [cytosol]. t_H2O2, no gene assigned.
- NADH [cytosol] + 4 H+ [cytosol] + Ubiquinone-8 [cytosol] → NAD [cytosol] + Ubiquinol-8 [cytosol] + 3 H+ [extracellularC]. NADH dehydrogenase (ubiquinone-8 & 3 protons) (periplasm) (EC 1.6.5.3), no gene assigned.
- QH2 [cytosol] → Q [cytosol] + 2 H+ [extracellularC]. NADH:ubiquinone oxidoreductase (EC 1.6.5.3, 1.6.99.3), no gene assigned.
- NADH [cytosol] + 5 H+ [cytosol] + Ubiquinone-8 [cytosol] → NAD [cytosol] + Ubiquinol-8 [cytosol] + 4 H+ [extracellularC]. NADH dehydrogenase (ubiquinone-8 & 4 protons) (EC 1.6.5.3), no gene assigned.
- NADH [cytosol] + 5 H+ [cytosol] + methylmenaquinone 7 [cytosol] → NAD [cytosol] + methymenaquinol 7 [cytosol] + 4 H+ [extracellularC]. NADH dehydrogenase (methylmenaquinone-7 & 4 protons) (EC 1.6.5.3), no gene assigned.
- NADH [cytosol] + 4.5 H+ [cytosol] + Ubiquinone-8 [cytosol] → NAD [cytosol] + Ubiquinol-8 [cytosol] + 3.5 H+ [extracellularC]. NADH dehydrogenase (ubiquinone-8 & 3.5 protons) (EC 1.6.5.3), no gene assigned.
- Sulfite [boundary] ⇌ Sulfite [cytosol]. t_Sulfite, no gene assigned.